One subsystem of AGORA2 Campylobacter coli LMG 23341, a genome-scale metabolic model of Campylobacter coli LMG 23341, version 2.01: 12 reactions and 11 genes.

1. acyl-carrier protein synthase, EC 2.7.8.7
   apoprotein + CoA => acyl carrier protein + H+ + adenosine 3,5-bismonophosphate(4-)  (cytosol)
   Genes: CCO77_RS03275

2. ATP:Pantothenate 4-Phosphotransferase, EC 2.7.1.33
   ATP + pantetheine <=> ADP + H+ + Pantetheine 4-phosphate  (cytosol)
   Genes: 887304.3.267_9.peg

3. Phosphopantetheine Adenylyltransferase (Ec 2.7.7.3)
   ATP + H+ + Pantetheine 4-phosphate => Dephospho-CoA + Diphosphate  (cytosol)
   Genes: 887304.3.1604_15.peg

4. Dephospho Coenzyme A Kinase, EC 2.7.1.24
   ATP + Dephospho-CoA => ADP + CoA + H+  (cytosol)
   Genes: 887304.3.594_12.peg

5. 2 dehydropantoate formaldehyde lyase 3 methyl 2 oxobutanoate forming
   2-Dehydropantoate <=> 3-methyl-2-oxobutanoate + formaldehyde  (cytosol)
   Genes: CCO77_RS04535

6. 3-methyl-2-oxobutanoate hydroxymethyltransferase, EC 2.1.2.11
   3-methyl-2-oxobutanoate + H2O + 5,10-Methylenetetrahydrofolate => 2-Dehydropantoate + 5,6,7,8-Tetrahydrofolate  (cytosol)
   Genes: 887304.3.170.peg

7. 2 dehydropantoate 2 reductase, EC 1.1.1.169
   2-Dehydropantoate + H+ + NADPH <=> NADP+ + (R)-Pantoate  (cytosol)
   Genes: CCO77_RS04900 or WP_002806714.1

8. pantothenate synthase, EC 6.3.2.1
   beta-alanine + ATP + (R)-Pantoate => AMP + H+ + (R)-Pantothenate + Diphosphate  (cytosol)
   Genes: 887304.3.169.peg

9. Pantothenate Kinase, EC 2.7.1.33
   ATP + (R)-Pantothenate => D-4-Phosphopantothenate + ADP + H+  (cytosol)
   Genes: 887304.3.267_9.peg

10. Phosphopantothenate-Cysteine Ligase, EC 6.3.2.-, 6.3.2.5
   D-4-Phosphopantothenate + ATP + L-cysteine => N-((R)-4-Phosphopantothenoyl)-L-cysteine + AMP + H+ + Diphosphate  (cytosol)
   Genes: CCO77_RS01550

11. Phosphopantothenoylcysteine Decarboxylase, EC 4.1.1.36
   N-((R)-4-Phosphopantothenoyl)-L-cysteine + H+ => CO2 + Pantetheine 4-phosphate  (cytosol)
   Genes: 887304.3.1386.peg

12. (R)-4-Phosphopantothenate:L-Cysteine Ligase Ec:6.3.2.5
   D-4-Phosphopantothenate + CTP + L-cysteine => N-((R)-4-Phosphopantothenoyl)-L-cysteine + CMP + H+ + Diphosphate  (cytosol)
   Genes: 887304.3.1386.peg

Subsystem: CoA synthesis